BtaSBML2964 (kaist-sbml/BtaSBML2964): Transport reactions (part 15 of 18)
Organism: Homo sapiens
4054 reactions and 568 genes.

3222. Transport of 3-Hydroxy Trans5, 8Tetradecadienoyl Carnitine
   3-Hydroxy Trans5,8Tetradecadienoyl Carnitine [extracellular] ⇌ 3-Hydroxy Trans5,8Tetradecadienoyl Carnitine [cytosol]

3223. Transport of Decenoyl Carnitine
   Decenoyl Carnitine [extracellular] ⇌ Decenoyl Carnitine [cytosol]

3224. Transport of Decanoyl Carnitine
   Decanoyl Carnitine [extracellular] ⇌ Decanoyl Carnitine [cytosol]

3225. Transport of Sebacoyl Carnitine
   Sebacoyl Carnitine [extracellular] ⇌ Sebacoyl Carnitine [cytosol]

3226. Transport of Dodecanedioyl Carnitine
   Dodecanedioyl Carnitine [extracellular] ⇌ Dodecanedioyl Carnitine [cytosol]

3227. Transport of Hexadecanedioic Acid Mono-L-Carnitine Ester
   Hexadecanedioic Acid Mono-L-Carnitine Ester [extracellular] ⇌ Hexadecanedioic Acid Mono-L-Carnitine Ester [cytosol]

3228. Transport of Malonyl Carnitine
   Malonyl Carnitine [extracellular] ⇌ Malonyl Carnitine [cytosol]

3229. Transport of Succinyl Carnitine
   Succinyl Carnitine [extracellular] ⇌ Succinyl Carnitine [cytosol]

3230. Transport of Tiglyl Carnitine
   Tiglyl Carnitine [extracellular] ⇌ Tiglyl Carnitine [cytosol]

3231. Transport of Glutaryl Carnitine
   Glutaryl Carnitine [extracellular] ⇌ Glutaryl Carnitine [cytosol]

3232. Transport of Adipoyl Carnitine
   Adipoyl Carnitine [extracellular] ⇌ Adipoyl Carnitine [cytosol]

3233. Transport of Octenoyl Carnitine
   Octenoyl Carnitine [extracellular] ⇌ Octenoyl Carnitine [cytosol]

3234. Transport of Octanoyl Carnitine
   L-octanoylcarnitine [extracellular] ⇌ L-octanoylcarnitine [cytosol]

3235. Transport of Suberyl Carnitine
   Suberyl Carnitine [extracellular] ⇌ Suberyl Carnitine [cytosol]

3236. Transport of Lauroyl Carnitine
   Lauroyl Carnitine [extracellular] ⇌ Lauroyl Carnitine [cytosol]

3237. Transport of Dodecenoyl Carnitine
   Dodecenoyl Carnitine [extracellular] ⇌ Dodecenoyl Carnitine [cytosol]

3238. Transport of Decadienoyl Carnitine
   Decadienoyl Carnitine [extracellular] ⇌ Decadienoyl Carnitine [cytosol]

3239. Transport of Isovaleryl Carnitine
   Isovaleryl Carnitine [extracellular] ⇌ Isovaleryl Carnitine [cytosol]

3240. Transport of Tetradecadienoyl Carnitine
   Tetradecadienoyl Carnitine [extracellular] ⇌ Tetradecadienoyl Carnitine [cytosol]

3241. Transport of Tetradecenoyl Carnitine
   Tetradecenoyl Carnitine [extracellular] ⇌ Tetradecenoyl Carnitine [cytosol]

3242. Intracellular Transport for Benzoyl-Glycine
   hippurate [mitochondria] ⇌ hippurate [cytosol]

3243. Transport of Hippurate (Benzoylglycine), Extracellular
   hippurate [cytosol] ⇌ hippurate [extracellular]

3244. Transport of Phenylacetylglycine, Mitochondrial
   phenylacetylglycine [mitochondria] ⇌ phenylacetylglycine [cytosol]

3245. Transport of phenylacetylglycine
   phenylacetylglycine [cytosol] ⇌ phenylacetylglycine [extracellular]
   Evidence: PMID 19072164

3246. Transport of Hexanoate (N-C6:0), Mitochondrial
   Hexanoate (N-C6:0) [mitochondria] ⇌ Hexanoate (N-C6:0) [cytosol]

3247. Transport of Hexanoate (N-C6:0), Peroxisome
   Hexanoate (N-C6:0) [peroxisome] ⇌ Hexanoate (N-C6:0) [cytosol]

3248. Transport of Hexanoate (N-C6:0), Extracellular
   Hexanoate (N-C6:0) [cytosol] ⇌ Hexanoate (N-C6:0) [extracellular]

3249. Transport of Homocystine
   L-Homocystine [cytosol] ⇌ L-Homocystine [extracellular]

3250. Transport of Phosphatidate, Mitochondrial, EC 3.2.1.18
   phosphatidate-LD-TAG pool [cytosol] ⇌ phosphatidate-LD-TAG pool [mitochondria]
   Evidence: PMID 22041191

3251. 3-Methoxytyramine Secretion via Secretory Vesicle (ATP Driven)
   3 3-methoxytyramine [cytosol] + 2 ATP [cytosol] + 2 H2O [cytosol] → 2 ADP [cytosol] + 2 H+ [cytosol] + 2 Pi [cytosol] + 3 3-methoxytyramine [extracellular]
   Evidence: PMID 21749716

3252. Homocysteine Transport, Extracellular
   homocysteine [extracellular] ⇌ homocysteine [cytosol]
   Evidence: PMID 21749716

3253. Proton Diffusion
   H+ [extracellular] ⇌ H+ [cytosol]
   Evidence: PMID 21749716

3254. Core4 (Mucin O-Glycan) Export
   core 4 [Golgi apparatus] → core 4 [extracellular]
   Evidence: PMID 25901891

3255. Core5 (Mucin O-Glycan) Export
   core 5 [Golgi apparatus] → core 5 [extracellular]
   Evidence: PMID 25901891

3256. Core7 (Mucin O-Glycan) Export
   core 7 [Golgi apparatus] → core 7 [extracellular]
   Evidence: PMID 25901891

3257. Core8 (Mucin O-Glycan) Export
   core 8 [Golgi apparatus] → core 8 [extracellular]
   Evidence: PMID 25901891

3258. Dst_Antigen (Mucin O-Glycan) Export
   disialyl-T antigen [Golgi apparatus] → disialyl-T antigen [extracellular]
   Evidence: PMID 25901891

3259. Galactosamine Import
   D-Galactosamine [extracellular] ⇌ D-Galactosamine [cytosol]
   Evidence: PMID 25901891

3260. Menaquinone Secretion/ Uptake (Menaquinone 10)
   Menaquinone-10 [cytosol] ⇌ Menaquinone-10 [extracellular]
   Evidence: PMID 25901891

3261. Menaquinone Secretion/ Uptake (Menaquinone 11)
   Menaquinone-11 [cytosol] ⇌ Menaquinone-11 [extracellular]
   Evidence: PMID 25901891

3262. Menaquinone Secretion/ Uptake (Menaquinone 7)
   Menaquinone-7 [cytosol] ⇌ Menaquinone-7 [extracellular]
   Evidence: PMID 25901891

3263. Menaquinone Secretion/ Uptake (Menaquinone 9)
   Menaquinone-9 [cytosol] ⇌ Menaquinone-9 [extracellular]
   Evidence: PMID 25901891

3264. De-Fuc Form of Pa6 (W/O Peptide Linkage) Transport, Lysosome to Extracellular
   de-Fuc form of PA6 (wo peptide linkage) [extracellular] ⇌ de-Fuc form of PA6 (wo peptide linkage) [cytosol]
   Evidence: PMID 25901891

3265. Stn_Antigen (Mucin O-Glycan) Export
   sialyl-Tn antigen [Golgi apparatus] → sialyl-Tn antigen [extracellular]
   Evidence: PMID 25901891

3266. Lipoamide Transport, EC 3.1.1.23
   H+ [extracellular] + lipoamide [extracellular] ⇌ H+ [cytosol] + lipoamide [cytosol]
   Evidence: PMID 17536819

3267. Transport of Lipoamide, Mitochondrial
   lipoamide [cytosol] + H+ [inner mitochondria] → H+ [mitochondria] + lipoamide [mitochondria]

3268. Transport of F1Alpha, Lysosomal, EC 6.2.1.2
   F1alpha [extracellular] ⇌ F1alpha [lysosome]

3269. MAR08259
   F1alpha [Golgi apparatus] ⇌ F1alpha [lysosome]

3270. Transport of F1Alpha, Golgi Apparatus
   F1alpha [extracellular] ⇌ F1alpha [Golgi apparatus]

3271. Transport of gncore  1, Golgi Apparatus
   glcnac-alpha-1,4-core 1 [Golgi apparatus] ⇌ glcnac-alpha-1,4-core 1 [cytosol]

3272. Extracellular Transport of gncore  1
   glcnac-alpha-1,4-core 1 [cytosol] ⇌ glcnac-alpha-1,4-core 1 [extracellular]

3273. Transport of 3-(4-Hydroxyphenyl)Lactate, Mitochondrial
   4-hydroxyphenyllactate [cytosol] + H+ [cytosol] ⇌ H+ [mitochondria] + 4-hydroxyphenyllactate [mitochondria]

3274. Transport of 3-Hydroxy-Isobutyrate, Mitochondrial
   3-hydroxyisobutyrate [mitochondria] → 3-hydroxyisobutyrate [cytosol]

3275. Transport of 3-Hydroxy-2-Methylpropanoate, Diffusion, EC 3.1.1.4
   3-hydroxyisobutyrate [cytosol] ⇌ 3-hydroxyisobutyrate [extracellular]

3276. Transport of 3-Hydroxypropionate, Mitochondrial
   hydracrylate [cytosol] ⇌ hydracrylate [mitochondria]

3277. Transport of N-Acetyl-L-Glutamate, Mitochondrial, EC 6.2.1.2
   N-acetyl-L-glutamate [cytosol] ⇌ N-acetyl-L-glutamate [mitochondria]

3278. Transport of Phosphatidyl Glycerol Phosphate, Mitochondrial, EC 6.2.1.2
   PGP-CL pool [mitochondria] ⇌ PGP-CL pool [cytosol]

3279. Transport of O-Methylhippurate, Extracellular
   O-methylhippurate [cytosol] ⇌ O-methylhippurate [extracellular]
   Evidence: PMID 4436409

3280. Transport of 5Alpha-Cholest-7-En-3Beta-Ol, Endoplasmatic Reticulum
   lathosterol [cytosol] ⇌ lathosterol [endoplasmic reticulum]

3281. Transport of Phosphatidylglycerol, Endoplasmatic Reticulum
   PG-CL pool [mitochondria] ⇌ PG-CL pool [cytosol]

3282. Phosphatidylglycerol Transport, EC 3.1.3.18
   PG-CL pool [extracellular] ⇌ PG-CL pool [cytosol]
   Evidence: PMID 2164460, 6290284

3283. Phosphatidylglycerol Transport by ABCa3
   ATP [cytosol] + H2O [cytosol] + PG-CL pool [cytosol] → ADP [cytosol] + H+ [cytosol] + Pi [cytosol] + PG-CL pool [extracellular]
   Genes: ABCA3

3284. Transport of Phosphorylase-Limit Dextrin
   glycogenin G4G4 [cytosol] ⇌ glycogenin G4G4 [extracellular]

3285. Transport of 3Alpha, 7Alpha-Dihydroxy-5Beta-Cholestanate, Active Transport
   3alpha,7alpha-dihydroxy-5beta-cholestanate [cytosol] + ATP [cytosol] + H2O [cytosol] → ADP [cytosol] + H+ [cytosol] + Pi [cytosol] + 3alpha,7alpha-dihydroxy-5beta-cholestanate [extracellular]
   Genes: ABCC11 or ABCC3 or ABCB11
   Evidence: PMID 19498215

3286. Transport of 3Alpha, 7Alpha-Dihydroxy-5Beta-Cholestanate, Sodium Symport
   3alpha,7alpha-dihydroxy-5beta-cholestanate [cytosol] + Na+ [cytosol] ⇌ Na+ [extracellular] + 3alpha,7alpha-dihydroxy-5beta-cholestanate [extracellular]
   Genes: SLC10A1
   Evidence: PMID 19498215

3287. Transport of 3Alpha, 7Alpha, 12Alpha-Trihydroxy-5Beta-Cholestanoate, Active Transport
   3alpha,7alpha,12alpha-trihydroxy-5beta-cholestanate [cytosol] + ATP [cytosol] + H2O [cytosol] → ADP [cytosol] + H+ [cytosol] + Pi [cytosol] + 3alpha,7alpha,12alpha-trihydroxy-5beta-cholestanate [extracellular]
   Genes: ABCC11 or ABCC3 or ABCB11
   Evidence: PMID 19498215

3288. Transport of 3Alpha, 7Alpha, 12Alpha-Trihydroxy-5Beta-Cholestanoate, Sodium Symport
   3alpha,7alpha,12alpha-trihydroxy-5beta-cholestanate [cytosol] + Na+ [cytosol] ⇌ Na+ [extracellular] + 3alpha,7alpha,12alpha-trihydroxy-5beta-cholestanate [extracellular]
   Genes: SLC10A1
   Evidence: PMID 19498215

3289. Transport of 5Beta-Cholestane-3Alpha, 7Alpha, 26-Triol, Active Transport
   5beta-cholestane-3alpha,7alpha,26-triol [cytosol] + ATP [cytosol] + H2O [cytosol] → ADP [cytosol] + H+ [cytosol] + Pi [cytosol] + 5beta-cholestane-3alpha,7alpha,26-triol [extracellular]
   Genes: ABCC11 or ABCC3 or ABCB11
   Evidence: PMID 19498215

3290. Transport of 5Beta-Cholestane-3Alpha, 7Alpha, 26-Triol, Sodium Symport
   5beta-cholestane-3alpha,7alpha,26-triol [cytosol] + Na+ [cytosol] ⇌ Na+ [extracellular] + 5beta-cholestane-3alpha,7alpha,26-triol [extracellular]
   Genes: SLC10A1
   Evidence: PMID 19498215

3291. Transport of 7-Ketolithocholate, Active Transport
   ATP [cytosol] + H2O [cytosol] + 7-Ketolithocholate [cytosol] → ADP [cytosol] + H+ [cytosol] + Pi [cytosol] + 7-Ketolithocholate [extracellular]
   Genes: ABCC11 or ABCC3 or ABCB11
   Evidence: PMID 19498215

3292. Transport of 7-Ketolithocholate, Sodium Symport
   Na+ [cytosol] + 7-Ketolithocholate [cytosol] ⇌ Na+ [extracellular] + 7-Ketolithocholate [extracellular]
   Genes: SLC10A1
   Evidence: PMID 19498215

3293. Transport of Glycylleucine by the Apical Pept1 Amino Acid Transporters
   H+ [extracellular] + Glycylleucine [extracellular] → H+ [cytosol] + Glycylleucine [cytosol]
   Genes: SLC15A1
   Evidence: PMID 7858848, 14965252, 14977407, 10330047

3294. Menaquinone Secretion/ Uptake (Menaquinone 8)
   Menaquinone-8 [cytosol] ⇌ Menaquinone-8 [extracellular]
   Evidence: PMID 25901891

3295. Transport of Phenylpyruvate via Proton Symport
   H+ [extracellular] + phenylpyruvate [extracellular] ⇌ H+ [cytosol] + phenylpyruvate [cytosol]
   Genes: SLC16A1 or SLC16A3 or SLC16A7
   Evidence: PMID 4418160

3296. Transport of 3-Methoxy-4-Hydroxymandelate, Mitochondrial
   vanillylmandelate [mitochondria] → vanillylmandelate [cytosol]
   Evidence: PMID 15317907

3297. Transport 3-Methoxy-4-Hydroxymandelate, Extracellular
   vanillylmandelate [cytosol] → vanillylmandelate [extracellular]
   Evidence: PMID 15317907

3298. Transport of Glyoxylate, Extracellular
   glyoxalate [cytosol] → glyoxalate [extracellular]
   Evidence: PMID 17055076, 23966945

3299. 2-Methylbutyrylglycine Transport, Mitochondrial
   2-methylbutyrylglycine [mitochondria] → 2-methylbutyrylglycine [cytosol]

3300. 3-Methyl-Crotonyl-Glycine Transport, Mitochondrial
   3-methylcrotonoylglycine [mitochondria] → 3-methylcrotonoylglycine [cytosol]

3301. Isovalerylglycine Transport, Mitochondrial
   isovalerylglycine [mitochondria] → isovalerylglycine [cytosol]

3302. Transport of N-Acetyl-Tyrosine into Cytosol
   N-Acetyl-Tyrosine [mitochondria] → N-Acetyl-Tyrosine [cytosol]
   Evidence: PMID 7705801, 2507878, 11005799

3303. Secretion of N-Acetyl-Tyrosine
   N-Acetyl-Tyrosine [cytosol] → N-Acetyl-Tyrosine [extracellular]
   Evidence: PMID 7705801, 2507878, 11005799

3304. Transport of Succinylacetone
   Succinylacetone [cytosol] → Succinylacetone [extracellular]
   Note: ISBN:9780781735452

3305. Transport of Acetyl-Vanilalanine
   N-Acetylvanilalanine [mitochondria] → N-Acetylvanilalanine [cytosol]

3306. Secretion of Acetyl-Vanilalanine
   N-Acetylvanilalanine [cytosol] → N-Acetylvanilalanine [extracellular]

3307. Secretion of Vanil-Lactate
   Vanil-Lactate [cytosol] → Vanil-Lactate [extracellular]

3308. Transport of 2-Hydroxy-3-Methyl-Valerate
   2-Hydroxy-3-Methyl-Valerate [cytosol] ⇌ 2-Hydroxy-3-Methyl-Valerate [extracellular]

3309. Transport of 2-Hydroxy-Isovalerate
   2-Hydroxy-Isovalerate [cytosol] ⇌ 2-Hydroxy-Isovalerate [extracellular]

3310. Transport of 2-Methyl-3-Hydroxy-Butyrate, Mitochondrial
   2-Methyl-3-Hydroxy-Butyrate [mitochondria] → 2-Methyl-3-Hydroxy-Butyrate [cytosol]

3311. Transport of 2-Methyl-3-Hydroxy-Butyrate, Extracellular
   2-Methyl-3-Hydroxy-Butyrate [cytosol] → 2-Methyl-3-Hydroxy-Butyrate [extracellular]

3312. Transport of 2-Methyl-3-Oxo-Valerate, Mitochondrial
   2-Methyl-3-Oxo-Valerate [mitochondria] → 2-Methyl-3-Oxo-Valerate [cytosol]

3313. Transport of 2-Methyl-3-Hydroxy-Valerate
   2-Methyl-3-Hydroxy-Valerate [cytosol] → 2-Methyl-3-Hydroxy-Valerate [extracellular]

3314. Transport of 3-Hydroxy-3-Methyl-Glutarate
   3-Hydroxy-3-Methyl-Glutarate [cytosol] → 3-Hydroxy-3-Methyl-Glutarate [extracellular]

3315. Transport of 3-Methyl-Glutaconate, Mitochondrial
   3-Methyl-Glutaconate [mitochondria] → 3-Methyl-Glutaconate [cytosol]

3316. Transport of 3-Methyl-Glutaconate, Extracellular
   3-Methyl-Glutaconate [cytosol] → 3-Methyl-Glutaconate [extracellular]

3317. Transport of 3-Methyl-Glutarate
   3-Methyl-Glutarate [cytosol] → 3-Methyl-Glutarate [extracellular]

3318. Transport of Propionyl-Glycine, Mitochondrial
   Propionyl-Glycine [mitochondria] → Propionyl-Glycine [cytosol]

3319. Transport of Propionyl-Glycine, Extracellular
   Propionyl-Glycine [cytosol] → Propionyl-Glycine [extracellular]

3320. Transport of Mevalonate-Lactone
   Mevalonate-Lactone [cytosol] → Mevalonate-Lactone [extracellular]
   Evidence: PMID 11522061

3321. Transport of Tiglylglycine, Mitochondrial
   Tiglyl Glycine [mitochondria] → Tiglyl Glycine [cytosol]

3322. Transport of Tiglylglycine, Extracellular
   Tiglyl Glycine [cytosol] → Tiglyl Glycine [extracellular]

3323. Transport of 3-Hydroxy-Glutarate, Mitochondrial
   3-Hydroxy-Glutarate [mitochondria] → 3-Hydroxy-Glutarate [cytosol]
   Evidence: PMID 16573641, 18348873, 16111821
   Note: https://www.springer.com/gp/book/9789400957800

3324. Transport of 3-Hydroxy-Glutarate, Extracellular
   3-Hydroxy-Glutarate [cytosol] → 3-Hydroxy-Glutarate [extracellular]
   Evidence: PMID 16573641, 18348873, 16111821
   Note: https://www.springer.com/gp/book/9789400957800

3325. Transport of Glutaconate, Mitochondrial
   Glutaconate [mitochondria] → Glutaconate [cytosol]
   Evidence: PMID 15922108
   Note: https://www.springer.com/gp/book/9789400957800

3326. Transport of Glutaconate, Extracellular
   Glutaconate [cytosol] → Glutaconate [extracellular]
   Evidence: PMID 15922108
   Note: https://www.springer.com/gp/book/9789400957800

3327. Transport of 3-Hydroxy-Isovalerate, Mitochondrial
   3-Hydroxyisovaleric Acid [mitochondria] → 3-Hydroxyisovaleric Acid [cytosol]
   Evidence: PMID 4684367, 7116632
   Note: ISBN:9783642157196;https://www.springer.com/gp/book/9789400957800

3328. Transport of 3-Hydroxy-Isovalerate, Extracellular
   3-Hydroxyisovaleric Acid [cytosol] → 3-Hydroxyisovaleric Acid [extracellular]
   Evidence: PMID 4684367, 7116632
   Note: ISBN:9783642157196;https://www.springer.com/gp/book/9789400957800

3329. Transport of 3-Hydroxy-Adipate, Peroxisomal
   3-Hydroxy-Adipate [peroxisome] → 3-Hydroxy-Adipate [cytosol]
   Evidence: PMID 2739576
   Note: https://www.springer.com/gp/book/9789400957800

3330. Transport of 3-Hydroxy-Adipate, Extracellular
   3-Hydroxy-Adipate [cytosol] → 3-Hydroxy-Adipate [extracellular]
   Evidence: PMID 2739576
   Note: https://www.springer.com/gp/book/9789400957800

3331. Transportof 3-Hydroxy-Sebacic Acid, Peroxisomal
   3-Hydroxy-Sebacic Acid [peroxisome] → 3-Hydroxy-Sebacic Acid [cytosol]
   Evidence: PMID 8295400, 14708889, 1444166

3332. Transport of 3-Hydroxy-Sebacic Acid, Extracellular, EC 2.3.1.1
   3-Hydroxy-Sebacic Acid [cytosol] → 3-Hydroxy-Sebacic Acid [extracellular]
   Evidence: PMID 8295400, 14708889, 1444166

3333. Transport of 3-Hydoxy-Suberic Acid, Peroxisomal
   3-Hydoxy-Suberic Acid [peroxisome] → 3-Hydoxy-Suberic Acid [cytosol]
   Evidence: PMID 2001377
   Note: https://www.springer.com/gp/book/9789400957800

3334. Transport of 3-Hydoxy-Suberic Acid, Extracellular
   3-Hydoxy-Suberic Acid [cytosol] → 3-Hydoxy-Suberic Acid [extracellular]
   Evidence: PMID 2001377
   Note: https://www.springer.com/gp/book/9789400957800

3335. Transport of 5-Hydroxy-Hexanoate, Extracellular, EC 2.6.1.2
   5-Hydroxyhexanoic Acid [cytosol] → 5-Hydroxyhexanoic Acid [extracellular]
   Evidence: PMID 8371066
   Note: https://www.springer.com/gp/book/9789400957800

3336. Transport of 7-Hydroxy-Octanoate, Extracellular
   7-Hydroxy-Octanoate [cytosol] → 7-Hydroxy-Octanoate [extracellular]
   Evidence: PMID 8799296, 2094705

3337. Transport of Ethylmalonic Acid
   Ethylmalonic Acid [cytosol] → Ethylmalonic Acid [extracellular]
   Evidence: PMID 500826, 8283379, 22133302, 8725270

3338. Transport of Hexanoyl-Glycine
   Hexanoyl-Glycine [cytosol] → Hexanoyl-Glycine [extracellular]
   Evidence: PMID 500826, 8283379, 22133302, 8725270

3339. Transport of Methyl-Succinate
   Methyl-Succinate [cytosol] → Methyl-Succinate [extracellular]
   Evidence: PMID 8799296, 2094705

3340. Transport of Suberyl-Glycine
   Suberyl-Glycine [cytosol] → Suberyl-Glycine [extracellular]
   Evidence: PMID 2775902, 947635

3341. Transport of 4-Hydroxy-Butyrate, Mitochondrial
   4-Hydroxy-Butyrate [mitochondria] → 4-Hydroxy-Butyrate [cytosol]
   Evidence: PMID 9553943, 3126356

3342. Transport of 4-Hydroxy-Butyrate, Extracellular
   4-Hydroxy-Butyrate [cytosol] → 4-Hydroxy-Butyrate [extracellular]
   Evidence: PMID 9553943, 3126356

3343. 1-Alkyl 2-Acylglycerol 3-Phosphocholine Transport, EC 3.6.3.44, 3.6.3.1
   1-alkyl-2-lysoglycerol-3-phosphocholine [cytosol] + ATP [cytosol] + H2O [cytosol] → 1-alkyl-2-lysoglycerol-3-phosphocholine [extracellular] + ADP [cytosol] + H+ [cytosol] + Pi [cytosol]
   Genes: ATP10A or ATP8B2 or ATP8B1 or ABCA1
   Evidence: PMID 9070263, 11355874, 25947375

3344. Transport of 1-Alkyl 2-Acteylglycerol 3-Phosphocholine, EC 3.6.3.44, 3.6.3.1
   2-acetyl-1-alkyl-sn-glycero-3-phosphocholine [cytosol] + ATP [cytosol] + H2O [cytosol] → 2-acetyl-1-alkyl-sn-glycero-3-phosphocholine [extracellular] + ADP [cytosol] + H+ [cytosol] + Pi [cytosol]
   Genes: ATP10A or ATP8B2 or ATP8B1 or ABCA1
   Evidence: PMID 9070263, 11355874, 25947375

3345. Transport of Sphingomyeline
   SM pool [cytosol] → SM pool [extracellular]

3346. Extracellular Transport of Digalactosylceramidesulfate, Active Transport, EC 3.6.3.44
   ATP [cytosol] + digalactosylceramidesulfate [cytosol] + H2O [cytosol] → ADP [cytosol] + digalactosylceramidesulfate [extracellular] + H+ [cytosol] + Pi [cytosol]
   Genes: ABCC1 or ABCB1

3347. Extracellular Transport of Sphingomyeline, Active Transport, EC 3.6.3.44
   ATP [cytosol] + H2O [cytosol] + SM pool [cytosol] → ADP [cytosol] + H+ [cytosol] + Pi [cytosol] + SM pool [extracellular]
   Genes: ABCC1 or ABCB1

3348. Transport of 2-Hydroxy-Glutarate, Extracellular
   2-Hydroxy-Glutarate [cytosol] → 2-Hydroxy-Glutarate [extracellular]
   Evidence: PMID 16573641

3349. Transport of Glutarate, Extracellular
   Glutarate [cytosol] → Glutarate [extracellular]

3350. Transport of 7Z, 10Z-Hexadecadienoic Acid into Cytosol
   7Z,10Z-Hexadecadienoic Acid [mitochondria] + H+ [inner mitochondria] → H+ [mitochondria] + 7Z,10Z-Hexadecadienoic Acid [cytosol]
   Genes: UCP1
   Evidence: PMID 20388489, 18628202, 11446442, 10428973

3351. Transport of 7Z, 10Z-Hexadecadienoic Acid into Extracellular Space
   ATP [cytosol] + H2O [cytosol] + 7Z,10Z-Hexadecadienoic Acid [cytosol] → ADP [cytosol] + H+ [cytosol] + Pi [cytosol] + 7Z,10Z-Hexadecadienoic Acid [extracellular]
   Evidence: PMID 24653705, 9831619, 5555776, 23104810

3352. Transport of 7, 10, 13-Hexadecatrienoic Acid into Cytosol
   (Z,Z,Z)-7,10,13-Hexadecatrienoic Acid [mitochondria] + H+ [inner mitochondria] → H+ [mitochondria] + (Z,Z,Z)-7,10,13-Hexadecatrienoic Acid [cytosol]
   Genes: UCP1
   Evidence: PMID 20388489, 18628202, 11446442, 10428973

3353. Transport of 7, 10, 13-Hexadecatrienoic Acid into Extracellular Space
   ATP [cytosol] + H2O [cytosol] + (Z,Z,Z)-7,10,13-Hexadecatrienoic Acid [cytosol] → ADP [cytosol] + H+ [cytosol] + Pi [cytosol] + (Z,Z,Z)-7,10,13-Hexadecatrienoic Acid [extracellular]
   Evidence: PMID 24653705, 9831619, 5555776, 23104810

3354. Transport of Trans-Delta-2-Heptadecanoic Acid, Mitochondrial
   Trans-Delta-2-Heptadecanoic Acid [mitochondria] + H+ [inner mitochondria] → H+ [mitochondria] + Trans-Delta-2-Heptadecanoic Acid [cytosol]
   Genes: UCP1
   Evidence: PMID 20388489, 18628202, 11446442, 10428973

3355. Transport of Trans-Delta-2-Heptadecanoic Acid, Extracellular
   ATP [cytosol] + H2O [cytosol] + Trans-Delta-2-Heptadecanoic Acid [cytosol] → ADP [cytosol] + H+ [cytosol] + Pi [cytosol] + Trans-Delta-2-Heptadecanoic Acid [extracellular]
   Evidence: PMID 24653705, 9831619, 5555776, 23104810

3356. Transport of Trans, Cis, Cis-2, 11, 14-Eicosatrienoic Acid
   ATP [cytosol] + H2O [cytosol] + Trans,Cis,Cis-2,11,14-Eicosatrienoic Acid [cytosol] → ADP [cytosol] + H+ [cytosol] + Pi [cytosol] + Trans,Cis,Cis-2,11,14-Eicosatrienoic Acid [extracellular]

3357. Transport of 5, 8, 11, 14, 17-Eicosapentenoic Acid, Mitochondrial
   5,8,11,14,17-Eicosapentenoic Acid [mitochondria] + H+ [inner mitochondria] → H+ [mitochondria] + 5,8,11,14,17-Eicosapentenoic Acid [cytosol]
   Genes: UCP1
   Evidence: PMID 20388489, 18628202, 11446442, 10428973

3358. Transport of 5, 8, 11, 14, 17-Eicosapentenoic Acid, Extracellular Space
   ATP [cytosol] + H2O [cytosol] + 5,8,11,14,17-Eicosapentenoic Acid [cytosol] → ADP [cytosol] + H+ [cytosol] + Pi [cytosol] + 5,8,11,14,17-Eicosapentenoic Acid [extracellular]
   Evidence: PMID 24653705, 9831619, 5555776, 23104810

3359. Transport of Androst-4-Ene-3, 17-Dione, Extracellular
   4-androstene-3,17-dione [cytosol] + ATP [cytosol] + H2O [cytosol] → ADP [cytosol] + H+ [cytosol] + Pi [cytosol] + 4-androstene-3,17-dione [extracellular]
   Genes: ABCB1
   Evidence: PMID 15290871

3360. Transport of 5Alpha-Androstane-3Alpha, 17Beta-Diol, Extracellular
   5alpha-androstane-3alpha,17beta-diol [cytosol] + ATP [cytosol] + H2O [cytosol] → ADP [cytosol] + H+ [cytosol] + Pi [cytosol] + 5alpha-androstane-3alpha,17beta-diol [extracellular]
   Genes: ABCB1
   Evidence: PMID 15290871

3361. Transport of 2-Hydroxyestradiol-17Beta, Extracellular
   2-hydroxyestradiol-17beta [cytosol] + ATP [cytosol] + H2O [cytosol] → ADP [cytosol] + H+ [cytosol] + Pi [cytosol] + 2-hydroxyestradiol-17beta [extracellular]
   Genes: ABCB1
   Evidence: PMID 15290871

3362. Transport of 2-Methoxyestrone, Extracellular
   2-methoxyestrone [cytosol] + ATP [cytosol] + H2O [cytosol] → ADP [cytosol] + H+ [cytosol] + Pi [cytosol] + 2-methoxyestrone [extracellular]
   Genes: ABCB1
   Evidence: PMID 15290871

3363. Transport of 2-Methoxyestradiol-17Beta, Extracellular
   2-methoxyestradiol-17beta [cytosol] + ATP [cytosol] + H2O [cytosol] → ADP [cytosol] + H+ [cytosol] + Pi [cytosol] + 2-methoxyestradiol-17beta [extracellular]
   Genes: ABCB1
   Evidence: PMID 15290871

3364. Transport of 21-Hydroxyallopregnanolone, Extracellular
   21-hydroxyallopregnanolone [cytosol] + ATP [cytosol] + H2O [cytosol] → ADP [cytosol] + H+ [cytosol] + Pi [cytosol] + 21-hydroxyallopregnanolone [extracellular]
   Genes: ABCB1
   Evidence: PMID 15290871

3365. Transport of 11-Deoxycortisol, Extracellular
   11-deoxycortisol [cytosol] + ATP [cytosol] + H2O [cytosol] → ADP [cytosol] + H+ [cytosol] + Pi [cytosol] + 11-deoxycortisol [extracellular]
   Genes: ABCB1
   Evidence: PMID 15290871

3366. Transport of 11-Deoxycorticosterone, Extracellular
   11-deoxycorticosterone [cytosol] + ATP [cytosol] + H2O [cytosol] → ADP [cytosol] + H+ [cytosol] + Pi [cytosol] + 11-deoxycorticosterone [extracellular]
   Genes: ABCB1
   Evidence: PMID 15290871

3367. Transport of Pregnenolone, Extracellular
   ATP [cytosol] + H2O [cytosol] + pregnenolone [cytosol] → ADP [cytosol] + H+ [cytosol] + Pi [cytosol] + pregnenolone [extracellular]
   Genes: ABCB1
   Evidence: PMID 15290871

3368. Transport of Allopregnanolone, Extracellular
   allopregnanolone [cytosol] + ATP [cytosol] + H2O [cytosol] → ADP [cytosol] + H+ [cytosol] + Pi [cytosol] + allopregnanolone [extracellular]
   Genes: ABCB1
   Evidence: PMID 15290871

3369. Transport of 17Alpha-Hydroxyprogesterone, Extracellular
   17alpha-hydroxyprogesterone [cytosol] + ATP [cytosol] + H2O [cytosol] → ADP [cytosol] + H+ [cytosol] + Pi [cytosol] + 17alpha-hydroxyprogesterone [extracellular]
   Genes: ABCB1
   Evidence: PMID 15290871

3370. Transport of 17Alpha-Hydroxypregnenolone, Extracellular
   17alpha-hydroxypregnenolone [cytosol] + ATP [cytosol] + H2O [cytosol] → ADP [cytosol] + H+ [cytosol] + Pi [cytosol] + 17alpha-hydroxypregnenolone [extracellular]
   Genes: ABCB1
   Evidence: PMID 15290871

3371. Transport of 5Alpha-Pregnane-3, 20-Dione, Extracellular
   5alpha-pregnane-3,20-dione [cytosol] + ATP [cytosol] + H2O [cytosol] → ADP [cytosol] + H+ [cytosol] + Pi [cytosol] + 5alpha-pregnane-3,20-dione [extracellular]
   Genes: ABCB1
   Evidence: PMID 15290871

3372. Transport of Pregnenolone Sulfate, Extracellular
   ATP [cytosol] + H2O [cytosol] + pregnenolone sulfate [cytosol] → ADP [cytosol] + H+ [cytosol] + Pi [cytosol] + pregnenolone sulfate [extracellular]
   Genes: ABCB1
   Evidence: PMID 15290871

3373. Transport of 17Alpha-Hydroxypregnenolone Sulfate, Extracellular
   17alpha-hydroxypregnenolone sulfate [cytosol] + ATP [cytosol] + H2O [cytosol] → ADP [cytosol] + H+ [cytosol] + Pi [cytosol] + 17alpha-hydroxypregnenolone sulfate [extracellular]
   Genes: ABCB1
   Evidence: PMID 15290871

3374. Transport (ATP-Dependent) into Extracellular Space, EC 3.6.3.44
   4-hydroxy-2-nonenal [cytosol] + ATP [cytosol] + H2O [cytosol] → ADP [cytosol] + H+ [cytosol] + Pi [cytosol] + 4-hydroxy-2-nonenal [extracellular]
   Genes: ABCC1
   Evidence: PMID 17121932

3375. Transport by Glut-5 Transporter into Extracellular Space
   D-glucarate [extracellular] ⇌ D-glucarate [cytosol]
   Genes: SLC2A5
   Evidence: PMID 23084044

3376. 2-Hydroxyphenylacetate Proton Symport, Cytosol, EC 3.6.3.44
   2-hydroxyphenylacetate [cytosol] + H+ [cytosol] ⇌ H+ [extracellular] + 2-hydroxyphenylacetate [extracellular]
   Genes: SLC16A1
   Evidence: PMID 15686408

3377. N (8)-Acetylspermidinium Transport, Cytosol
   N8-acetylspermidine [cytosol] ⇌ N8-acetylspermidine [extracellular]
   Genes: SLC22A1
   Evidence: PMID 23851697

3378. Facilitated Diffusion Through Uniport Oct1 into Extracellular Space, EC 3.6.3.44
   N-methylhistamine [cytosol] ⇌ N-methylhistamine [extracellular]
   Genes: SLC22A3
   Evidence: PMID 12883891, 16648665

3379. Facilitated Diffusion Through Uniport Oct2 into Extracellular Space
   N-methylsalsolinol [cytosol] ⇌ N-methylsalsolinol [extracellular]
   Genes: SLC22A2
   Evidence: PMID 17460754

3380. Transport by Pmat Transporter into Extracellular Space, EC 3.6.3.44
   H+ [cytosol] + N-methylsalsolinol [cytosol] ⇌ H+ [extracellular] + N-methylsalsolinol [extracellular]
   Genes: SLC29A4
   Evidence: PMID 26376205

3381. Facilitated Diffusion Through Uniport Oct2 into Extracellular Space, EC 3.6.3.44
   salsolinol [cytosol] ⇌ salsolinol [extracellular]
   Genes: SLC22A2
   Evidence: PMID 17460754

3382. Transport by Monocarboxylate Transporter-2 into Extracellular Space
   H+ [extracellular] + 2-oxobutyrate [extracellular] ⇌ 2-oxobutyrate [cytosol] + H+ [cytosol]
   Genes: SLC16A7
   Evidence: PMID 9786900, 17502341

3383. MAR05348
   2-oxobutyrate [cytosol] + H+ [cytosol] → 2-oxobutyrate [mitochondria] + H+ [mitochondria]
   Genes: SLC16A7 or SLC16A8 or SLC16A4 or SLC16A3 or SLC16A5 or SLC16A1 or SLC16A6
   Evidence: PMID 12107270, 12739169, 12829793, 17245649, 18375207, 8476015, 8557697, 9786900

3384. MAR05349
   2-oxobutyrate [mitochondria] + H+ [inner mitochondria] → 2-oxobutyrate [cytosol] + H+ [mitochondria]
   Genes: SLC16A7 or SLC16A8 or SLC16A4 or SLC16A3 or SLC16A5 or SLC16A1 or SLC16A6
   Evidence: PMID 17603022, 6240978, 7876265

3385. Transport by ABCg2 into Extracellular Space, EC 3.6.3.44
   ATP [cytosol] + H2O [cytosol] + protoporphyrin [cytosol] → ADP [cytosol] + H+ [cytosol] + Pi [cytosol] + protoporphyrin [extracellular]
   Genes: ABCG2
   Evidence: PMID 20705604

3386. Tyraminium Proton Symport, Cytosol, EC 3.6.3.44
   H+ [cytosol] + tyramine [cytosol] ⇌ H+ [extracellular] + tyramine [extracellular]
   Genes: SLC29A4
   Evidence: PMID 16099839

3387. Tyraminium Transport, Cytosol, EC 3.6.3.44
   tyramine [cytosol] ⇌ tyramine [extracellular]
   Genes: SLC22A2 or SLC22A1 or SLC22A3
   Evidence: PMID 16722235

3388. Tryptaminium Transport, Cytosol
   H+ [cytosol] + tryptamine [cytosol] ⇌ H+ [extracellular] + tryptamine [extracellular]
   Genes: SLC29A4
   Evidence: PMID 16099839, 22396231

3389. Transport in via Sodium Symport into Extracellular Space
   Na+ [extracellular] + selenomethionine [extracellular] → Na+ [cytosol] + selenomethionine [cytosol]
   Genes: (SLC6A19 and (CLTRN or ACE2)) or SLC6A14 or SLC38A2 or SLC22A5 or SLC38A1
   Evidence: PMID 2723818

3390. Assumed Passive Diffusion into Extracellular Space
   selenomethionine [extracellular] ⇌ selenomethionine [cytosol]

3391. Transport (ATP-Dependent) into Extracellular Space
   5(S)-HEPE [cytosol] + ATP [cytosol] + H2O [cytosol] → ADP [cytosol] + H+ [cytosol] + Pi [cytosol] + 5(S)-HEPE [extracellular]
   Genes: ABCC1 or ABCC4
   Evidence: PMID 18353444, 23945567

3392. Transport (ATP-Dependent) into Extracellular Space, EC 3.6.3.44
   5,15-DiHETE [cytosol] + ATP [cytosol] + H2O [cytosol] → ADP [cytosol] + H+ [cytosol] + Pi [cytosol] + 5,15-DiHETE [extracellular]
   Genes: ABCC1 or ABCC4
   Evidence: PMID 18353444, 23945567

3393. Transport (ATP-Dependent) into Extracellular Space
   15-deoxy-prostaglandin J2 [cytosol] + ATP [cytosol] + H2O [cytosol] → ADP [cytosol] + H+ [cytosol] + Pi [cytosol] + 15-deoxy-prostaglandin J2 [extracellular]
   Genes: ABCC1 or ABCC4
   Evidence: PMID 12835412, 18353444

3394. Transport (ATP-Dependent) into Extracellular Space, EC 3.6.3.44
   11-dehydro-thromboxane B2 [cytosol] + ATP [cytosol] + H2O [cytosol] → ADP [cytosol] + H+ [cytosol] + Pi [cytosol] + 11-dehydro-thromboxane B2 [extracellular]
   Genes: ABCC1 or ABCC4
   Evidence: PMID 12835412, 18353444

3395. Transport by Ent1/Ent2 into Extracellular Space
   quinonoid dihydrobiopterin [extracellular] ⇌ quinonoid dihydrobiopterin [cytosol]
   Genes: SLC29A2 or SLC29A1
   Evidence: PMID 20956085

3396. Export Mediated by ATP Binding Cassette (ABC) Transporters, EC 3.6.3.44
   ATP [cytosol] + H2O [cytosol] + sphingosine-1-phosphate [cytosol] → ADP [cytosol] + H+ [cytosol] + Pi [cytosol] + sphingosine-1-phosphate [extracellular]
   Genes: ABCC1 or ABCA1

3397. Facilitated Diffusion Through Uniport Octs Transporters into Extracellular Space
   1,3-diaminopropane [cytosol] ⇌ 1,3-diaminopropane [extracellular]
   Genes: SLC22A2 or SLC22A1 or SLC22A3
   Evidence: PMID 23458604, 21128598

3398. (3, 4-Dihydroxyphenyl)Acetate (Dopac) Transport, Cytosol
   3,4-dihydroxyphenylacetate [cytosol] ⇌ 3,4-dihydroxyphenylacetate [extracellular]
   Genes: SLC22A8 or SLC22A6
   Evidence: PMID 14737013

3399. 3, 4-Dihydroxymandelate Transport, Cytosol
   3,4-dihydroxymandelate [cytosol] ⇌ 3,4-dihydroxymandelate [extracellular]
   Genes: SLC22A8 or SLC22A6
   Evidence: PMID 14737013

3400. 5-Methoxytryptophol Transport, Cytosol
   5-methoxytryptophol [cytosol] ⇌ 5-methoxytryptophol [extracellular]
   Genes: SLC22A8 or SLC22A6
   Evidence: PMID 14737013

3401. Transport of Isobutyrylglycine into Cytosol
   isobutyrylglycine [mitochondria] → isobutyrylglycine [cytosol]
   Evidence: PMID 20836999

3402. Transport of Isobutyrylglycine into Extracellular Space, EC 3.1.2.2
   isobutyrylglycine [cytosol] → isobutyrylglycine [extracellular]
   Evidence: PMID 20836999

3403. Transport of N-Acetyl-L-Cysteine into Cytosol
   N-acetyl-L-cysteine [mitochondria] ⇌ N-acetyl-L-cysteine [cytosol]

3404. Transport of N-Acetyl-L-Cysteine into Extracellular Space
   N-acetyl-L-cysteine [cytosol] ⇌ N-acetyl-L-cysteine [extracellular]

3405. Transport of Trans-4-Coumarate, Mitochondrial
   4-coumarate [mitochondria] ⇌ 4-coumarate [cytosol]

3406. Transport of 4-Hydroxybenzoate, Extracellular Space
   4-hydroxybenzoate [cytosol] → 4-hydroxybenzoate [extracellular]

3407. Transport of Succinic Semialdehyde, Mitochondrial
   succinate semialdehyde [mitochondria] ⇌ succinate semialdehyde [cytosol]

3408. Transport of Succinic Semialdehyde, Extracellular Space, EC 3.1.2.2
   succinate semialdehyde [cytosol] ⇌ succinate semialdehyde [extracellular]

3409. Transport of 15(R)-HEPE, Endoplasmatic Reticulum, Active Transport
   15(R)-HEPE [endoplasmic reticulum] + ATP [endoplasmic reticulum] + H2O [endoplasmic reticulum] → 15(R)-HEPE [cytosol] + ADP [endoplasmic reticulum] + H+ [endoplasmic reticulum] + Pi [endoplasmic reticulum]
   Evidence: PMID 24653705, 9831619, 5555776, 23104810

3410. Transport of 15(R)-HEPE, Extracellular Space, Active Transport, EC 3.1.2.2
   15(R)-HEPE [cytosol] + ATP [cytosol] + H2O [cytosol] → ADP [cytosol] + H+ [cytosol] + Pi [cytosol] + 15(R)-HEPE [extracellular]
   Evidence: PMID 24653705, 9831619, 5555776, 23104810

3411. Transport of Succinic Semialdehyde, Mitochondrial
   ecgonine-methyl ester [endoplasmic reticulum] ⇌ ecgonine-methyl ester [cytosol]

3412. Transport of Succinic Semialdehyde, Extracellular Space
   ecgonine-methyl ester [cytosol] ⇌ ecgonine-methyl ester [extracellular]

3413. Transport of 12 Hydroxy Arachidonic Acid, Endoplasmatic Reticulum, Active Transport
   12-hydroxy-arachidonate [endoplasmic reticulum] + ATP [endoplasmic reticulum] + H2O [endoplasmic reticulum] → ADP [endoplasmic reticulum] + H+ [endoplasmic reticulum] + Pi [endoplasmic reticulum] + 12-hydroxy-arachidonate [cytosol]
   Evidence: PMID 9831619, 5555776, 23104810

3414. Transport of 12 Hydroxy Arachidonic Acid, Extracellular Space, Active Transport
   ATP [cytosol] + H2O [cytosol] + 12-hydroxy-arachidonate [cytosol] → ADP [cytosol] + H+ [cytosol] + Pi [cytosol] + 12-hydroxy-arachidonate [extracellular]
   Evidence: PMID 9831619, 5555776, 23104810

3415. Transport of 18 Hydroxy Arachidonic Acid, Endoplasmatic Reticulum, Active Transport
   18-hydroxy-arachidonate [endoplasmic reticulum] + ATP [endoplasmic reticulum] + H2O [endoplasmic reticulum] → ADP [endoplasmic reticulum] + H+ [endoplasmic reticulum] + Pi [endoplasmic reticulum] + 18-hydroxy-arachidonate [cytosol]
   Evidence: PMID 9831619, 5555776, 23104810

3416. Transport of 18 Hydroxy Arachidonic Acid, Extracellular Space, Active Transport
   ATP [cytosol] + H2O [cytosol] + 18-hydroxy-arachidonate [cytosol] → ADP [cytosol] + H+ [cytosol] + Pi [cytosol] + 18-hydroxy-arachidonate [extracellular]
   Evidence: PMID 9831619, 5555776, 23104810

3417. Transport of Squalene, Endoplasmatic Reticulum, within Chylomicron
   squalene [endoplasmic reticulum] → squalene [cytosol]
   Evidence: PMID 10998465

3418. Transport of Squalene, Extracellular Space, within Chylomicron
   squalene [cytosol] → squalene [extracellular]
   Evidence: PMID 10998465

3419. Transport of 5-Guanidino-2-Oxopentanoic Acid, Peroxisomal
   5-guanidino-2-oxopentanoate [peroxisome] ⇌ 5-guanidino-2-oxopentanoate [cytosol]

3420. Transport of 5-Guanidino-2-Oxopentanoic Acid, Extracellular
   5-guanidino-2-oxopentanoate [cytosol] ⇌ 5-guanidino-2-oxopentanoate [extracellular]

3421. Transport of 3Beta-Hydroxyandrost-5-En-17-One
   ATP [cytosol] + dehydroepiandrosterone [cytosol] + H2O [cytosol] → ADP [cytosol] + H+ [cytosol] + Pi [cytosol] + dehydroepiandrosterone [extracellular]
   Evidence: PMID 15448171

3422. Transport of 16Alpha-Hydroxydehydroepiandrosterone, Endoplasmatic Reticulum
   16alpha-hydroxydehydroepiandrosterone [endoplasmic reticulum] + ATP [cytosol] + H2O [cytosol] → ADP [cytosol] + H+ [cytosol] + Pi [cytosol] + 16alpha-hydroxydehydroepiandrosterone [cytosol]
   Evidence: PMID 15290871

3423. Transport of 16Alpha-Hydroxydehydroepiandrosterone, Extracellular
   ATP [cytosol] + H2O [cytosol] + 16alpha-hydroxydehydroepiandrosterone [cytosol] → ADP [cytosol] + H+ [cytosol] + Pi [cytosol] + 16alpha-hydroxydehydroepiandrosterone [extracellular]
   Genes: ABCB1
   Evidence: PMID 15290871

3424. Transport of 5Alpha-Androstane-3, 17-Dione, Endoplasmatic Reticulum
   5alpha-androstane-3,17-dione [endoplasmic reticulum] + ATP [cytosol] + H2O [cytosol] → 5alpha-androstane-3,17-dione [cytosol] + ADP [cytosol] + H+ [cytosol] + Pi [cytosol]
   Evidence: PMID 15290871

3425. Transport of 5Alpha-Androstane-3, 17-Dione, Extracellular
   5alpha-androstane-3,17-dione [cytosol] + ATP [cytosol] + H2O [cytosol] → ADP [cytosol] + H+ [cytosol] + Pi [cytosol] + 5alpha-androstane-3,17-dione [extracellular]
   Genes: ABCB1
   Evidence: PMID 15290871

3426. Transport of Estrone, Extracellular
   ATP [cytosol] + estrone [cytosol] + H2O [cytosol] → ADP [cytosol] + H+ [cytosol] + Pi [cytosol] + estrone [extracellular]
   Evidence: PMID 15290871, 11105986

3427. Transport of 2-Hydroxyestrone, Extracellular
   2-hydroxyestrone [cytosol] + ATP [cytosol] + H2O [cytosol] → ADP [cytosol] + H+ [cytosol] + Pi [cytosol] + 2-hydroxyestrone [extracellular]
   Evidence: PMID 15290871, 11105986